Path2Models BMID000000141493: Benzoate degradation
Organism: Thermotoga lettingae (strain ATCC BAA-301 / DSM 14385 / TMO)
4 reactions and 2 genes.
The model assigns no subsystems; reactions are grouped by the KEGG pathway of their KEGG reaction, so a group may be only a fragment of its pathway. Arrows are two-way because the pipeline did not curate directions.

reaction | equation | compartment | EC | gene rule | PMID
MNXR341_i: Acetyl-CoA:acetyl-CoA C-acetyltransferase | CoA + acetoacetyl-CoA(4-) <-> 2 acetyl-CoA(4-) | intracellular | 2.3.1.16, 2.3.1.9 | Tlet_1557 | -
MNXR353_i: acetaldehyde:NAD+ oxidoreductase (CoA-acetylating) | H(+) + NADH(2-) + acetyl-CoA(4-) <-> CoA + acetaldehyde + NAD(+) | intracellular | 1.2.1.10 | - | -
MNXR8533_i: Glutaconyl-1-CoA carboxy-lyase | H(+) + trans-glutaconyl-CoA <-> CO(2) + crotonoyl-CoA(4-) | intracellular | 1.3.8.6, 4.1.1.70 | MetaCyc_GI64_945_MONOMER | -
MNXR1863_i: (S)-3-Hydroxybutanoyl-CoA hydro-lyase | H2O + crotonoyl-CoA(4-) <-> (S)-3-hydroxybutanoyl-CoA(4-) | intracellular | 4.2.1.-, 4.2.1.116, 4.2.1.17, 4.2.1.55 | - | -

Genes: Tlet_1557, MetaCyc_GI64_945_MONOMER